. (ModelSEED/MicrobiomeNotebooks): Histidine metabolism
Organism: Bacteroides intestinalis DSM 17393
14 reactions and 15 genes.
The model file names no subsystems; reactions are grouped by the subsystem or pathway that their identifiers have in BiGG, VMH, KEGG or MetaCyc, so a group may be only a fragment of its pathway.

- 2-Oxoglutarate + L-histidinol-phosphate <=> L-Glutamate + imidazole acetol-phosphate in the cytosol. 5-Amino-2-oxopentanoate:2-oxoglutarate aminotransferase (EC 2.6.1.9), encoded by NONHGB_21095.
- L-Glutamate + 5-Formiminotetrahydrofolate <=> Tetrahydrofolate + N-Formimino-L-glutamate in the cytosol. 5-Formiminotetrahydrofolate:L-glutamate N-formiminotransferase (EC 2.1.2.5), encoded by NONHGB_07850 or NONHGB_07850.
- ATP + PRPP => PPi + H+ + Phosphoribosyl-ATP in the cytosol. 1-(5-phospho-D-ribosyl)-ATP:diphosphate phospho-alpha-D-ribosyl-transferase (EC 2.4.2.17), encoded by NONHGB_21105 or NONHGB_21105.
- H2O + Phosphoribosyl-ATP => PPi + 2 H+ + Phosphoribosyl-AMP in the cytosol. Phosphoribosyl-ATP pyrophosphohydrolase (EC 3.6.1.31), encoded by NONHGB_14640.
- H2O + Phosphoribosyl-AMP <=> phosphoribosylformiminoaicar-phosphate in the cytosol. 1-(5-phospho-D-ribosyl)-AMP 1,6-hydrolase (EC 3.5.4.19), encoded by NONHGB_14640.
- H+ + phosphoribosylformiminoaicar-phosphate <=> phosphoribulosylformimino-AICAR-phosphate in the cytosol. N-(5'-Phospho-D-ribosylformimino)-5-amino-1- (5''-phospho-D-ribosyl)-4-imidazolecarboxamide ketol-isomerase (EC 5.3.1.16), encoded by NONHGB_14630.
- L-Glutamine + phosphoribulosylformimino-AICAR-phosphate => L-Glutamate + 2 H+ + D-erythro-imidazol-glycerol-phosphate + AICAR in the cytosol. Imidazole-glycerol-3-phosphate synthase (EC 2.4.2.-, 4.1.3.-, 4.3.2.10), encoded by NONHGB_14635 and NONHGB_14625 and NONHGB_14635.
- D-erythro-imidazol-glycerol-phosphate => H2O + imidazole acetol-phosphate in the cytosol. D-erythro-1-(Imidazol-4-yl)glycerol 3-phosphate hydro-lyase (EC 4.2.1.19), encoded by NONHGB_21090.
- H2O + L-histidinol-phosphate => Phosphate + L-Histidinol in the cytosol. L-Histidinol-phosphate phosphohydrolase (EC 3.1.3.15), encoded by NONHGB_00330 or NONHGB_10670 or NONHGB_20950 or NONHGB_21090.
- NAD + L-Histidinol <=> NADH + H+ + L-Histidinal in the cytosol. L-Histidinol:NAD+ oxidoreductase (EC 1.1.1.23), encoded by NONHGB_21100.
- H2O + NAD + L-Histidinal => NADH + 2 H+ + L-Histidine in the cytosol. L-Histidinal:NAD+ oxidoreductase (EC 1.1.1.23), encoded by NONHGB_21100.
- L-Histidine => NH3 + Urocanate in the cytosol. L-histidine ammonia-lyase (urocanate-forming) (EC 4.3.1.3), encoded by NONHGB_07865.
- H+ + 4-Imidazolone-5-propanoate <=> H2O + Urocanate in the cytosol. 4,5-Dihydro-4-oxo-5-imidazolepropanoate hydro-lyase (EC 4.2.1.49), encoded by NONHGB_07845.
- H2O + H+ + 4-Imidazolone-5-propanoate => N-Formimino-L-glutamate in the cytosol. 4-imidazolone-5-propanoate amidohydrolase (EC 3.5.2.7), encoded by NONHGB_07855.